The Consensus Genome-Scale Metabolic Model of Yeast (SysBioChalmers/overflow): Valine, leucine and isoleucine biosynthesis
Organism: an organism or community that the file does not name
22 reactions and 12 genes.

reaction | equation | compartment | EC | gene rule | PMID
2-oxo-4-methyl-3-carboxypentanoate decarboxylation | (2S)-2-isopropyl-3-oxosuccinate + H+ => 4-methyl-2-oxopentanoate + carbon dioxide | mitochondrion | 2.6.1.42 | COBRAProtein427 [BAT1] | -
leucine transaminase | 2-oxoglutarate + L-leucine <=> 4-methyl-2-oxopentanoate + L-glutamate | mitochondrion | 2.6.1.42 | COBRAProtein427 [BAT1] | 8798704
isoleucine transaminase | 2-oxoglutarate + L-isoleucine <=> (S)-3-methyl-2-oxopentanoate + L-glutamate | mitochondrion | 2.6.1.42 | COBRAProtein427 [BAT1] | 8798704
valine transaminase, mitochondiral | 2-oxoglutarate + L-valine <=> 3-methyl-2-oxobutanoate + L-glutamate | mitochondrion | 2.6.1.42 | COBRAProtein427 [BAT1] | 9748245
2-isopropylmalate synthase | 3-methyl-2-oxobutanoate + acetyl-CoA + H2O => 2-isopropylmalate + coenzyme A + H+ | mitochondrion | 2.3.3.13 | COBRAProtein725 [LEU4] | 6090272
3-isopropylmalate dehydratase | (2R,3S)-3-isopropylmalate <=> 2-isopropylmaleic acid + H2O | cytoplasm | 4.2.1.33 | COBRAProtein305 [LEU1] | 3071717
2-isopropylmalate hydratase | 2-isopropylmaleic acid + H2O <=> 2-isopropylmalate | cytoplasm | 4.2.1.33 | COBRAProtein305 [LEU1] | 3071717
3-isopropylmalate dehydrogenase | (2R,3S)-3-isopropylmalate + NAD => (2S)-2-isopropyl-3-oxosuccinate + H+ + NADH | cytoplasm | 1.1.1.85 | COBRAProtein99 [LEU2] | 6297759
2-oxo-4-methyl-3-carboxypentanoate decarboxylation | (2S)-2-isopropyl-3-oxosuccinate + H+ => 4-methyl-2-oxopentanoate + carbon dioxide | cytoplasm | 2.6.1.42 | COBRAProtein513 [BAT2] | -
leucine transaminase | 2-oxoglutarate + L-leucine <=> 4-methyl-2-oxopentanoate + L-glutamate | cytoplasm | 2.6.1.42 | COBRAProtein513 [BAT2] | 9748245
isoleucine transaminase | 2-oxoglutarate + L-isoleucine <=> (S)-3-methyl-2-oxopentanoate + L-glutamate | cytoplasm | 2.6.1.42 | COBRAProtein513 [BAT2] | 8798704
valine transaminase | 2-oxoglutarate + L-valine <=> 3-methyl-2-oxobutanoate + L-glutamate | cytoplasm | 2.6.1.42 | COBRAProtein513 [BAT2] | 9748245
2-isopropylmalate synthase | 3-methyl-2-oxobutanoate + acetyl-CoA + H2O => 2-isopropylmalate + coenzyme A + H+ | cytoplasm | 2.3.3.13 | COBRAProtein725 [LEU4] or COBRAProtein797 [LEU9] | 6090272
acetolactate synthase | H+ + 2 pyruvate => 2-acetyllactic acid + carbon dioxide | mitochondrion | 2.2.1.6 | (COBRAProtein98 [ILV6] and COBRAProtein682 [ILV2]) or COBRAProtein682 [ILV2] | 8972574
acetohydroxy acid isomeroreductase | 2-acetyllactic acid + H+ + NADPH => (R)-2,3-dihydroxy-3-methylbutanoate + NADP(+) | mitochondrion | 1.1.1.86 | COBRAProtein636 [ILV5] | 8972574
dihydroxy-acid dehydratase (2,3-dihydroxy-3-methylbutanoate) | (R)-2,3-dihydroxy-3-methylbutanoate => 3-methyl-2-oxobutanoate + H2O | mitochondrion | 4.2.1.9 | COBRAProtein493 [ILV3] | 14576278
L-serine deaminase | L-serine => ammonium + pyruvate | cytoplasm | 4.3.1.17, 4.3.1.19 | COBRAProtein107 [CHA1] | 2194168
L-threonine deaminase | L-threonine => 2-oxobutanoate + ammonium | cytoplasm | 4.3.1.17, 4.3.1.19 | COBRAProtein107 [CHA1] | 1628804
L-threonine deaminase | L-threonine => 2-oxobutanoate + ammonium | mitochondrion | 4.3.1.19 | COBRAProtein276 [ILV1] | 3289762
2-aceto-2-hydroxybutanoate synthase | 2-oxobutanoate + H+ + pyruvate => (S)-2-acetyl-2-hydroxybutanoate + carbon dioxide | mitochondrion | 2.2.1.6 | (COBRAProtein98 [ILV6] and COBRAProtein682 [ILV2]) or COBRAProtein682 [ILV2] | 8972574
ketol-acid reductoisomerase (2-aceto-2-hydroxybutanoate) | (S)-2-acetyl-2-hydroxybutanoate + H+ + NADPH => (2R,3R)-2,3-dihydroxy-3-methylpentanoate + NADP(+) | mitochondrion | 1.1.1.86 | COBRAProtein636 [ILV5] | 3027658
dihydroxy-acid dehydratase (2,3-dihydroxy-3-methylpentanoate) | (2R,3R)-2,3-dihydroxy-3-methylpentanoate => (S)-3-methyl-2-oxopentanoate + H2O | mitochondrion | 4.2.1.9 | COBRAProtein493 [ILV3] | 14576278